One subsystem of 1403335.5 (emmamglass/Bacterial_Pathogens_GENRE_Database), a genome-scale metabolic model of Porphyromonas gingivalis 381: 6 reactions and 10 genes.
The model file names no subsystems; reactions are grouped by the subsystem or pathway that their identifiers have in BiGG, VMH, KEGG or MetaCyc, so a group may be only a fragment of its pathway.
The model names genes by KEGG entries, such as lpb:SH83_14945. These are probably homologs, not this organism's own genes.

1. myo-Inositol:NAD+ 2-oxidoreductase, EC 1.1.1.18
   L-Inositol + NAD <=> 2-Inosose + NADH + H+  (cytosol)
   Genes: lpb:SH83_14945 or saci:Sinac_5086 or bsau:DWV08_14330

2. Hexokinase, EC 2.7.1.1, 2.7.1.2
   D-Glucose + ATP <=> D-glucose-6-phosphate + ADP + H+  (cytosol)
   Genes: pgt:PGTDC60_0564 or myl:C3E77_01360

3. Dttp:Alpha-D-Glucose-1-Phosphate Thymidylyltransferase, EC 2.7.7.24
   Glucose-1-phosphate + TTP <=> PPi + dTDPglucose  (cytosol)
   Genes: pgi:PG_1563 or xyl:ET495_09035

4. Dtdp-Glucose 4,6-Dehydratase, EC 4.2.1.46
   dTDPglucose => H2O + dTDP-4-oxo-6-deoxy-D-glucose  (cytosol)
   Genes: pgi:PG_1560

5. dTDP-4-dehydro-6-deoxy-D-glucose 3,5-epimerase, EC 5.1.3.13
   dTDP-4-oxo-6-deoxy-D-glucose <=> dTDP-4-oxo-L-rhamnose  (cytosol)
   Genes: pgn:PGN_0547

6. Dtdp-4-Dehydrorhamnose Reductase, EC 1.1.1.133
   NADPH + H+ + dTDP-4-oxo-L-rhamnose <=> dTDP-rhamnose + NADP  (cytosol)
   Genes: pgi:PG_1561

Subsystem: Streptomycin biosynthesis